One subsystem of B_fragilis_HM_713 (behzadk/ParaGEM), a genome-scale metabolic model of an organism or community that the file does not name: 24 reactions and 16 genes.
The model file names no subsystems; reactions are grouped by the subsystem or pathway that their identifiers have in BiGG, VMH, KEGG or MetaCyc, so a group may be only a fragment of its pathway.

1. Calcium / sodium antiporter (1:1)
   Calcium [cytosol] + Sodium [periplasm] <=> Sodium [cytosol] + Calcium [periplasm]
   Genes: EIY51206_1

2. Chloride transport out via proton antiport (2:1) (periplasm)
   H+ [cytosol] + 2 Chloride [periplasm] => 2 Chloride [cytosol] + H+ [periplasm]
   Genes: EIY42675_1 or EIY46187_1

3. Cobalt (Co+2) transport out via proton antiport (periplasm)
   Co2+ [cytosol] + H+ [periplasm] => H+ [cytosol] + Co2+ [periplasm]
   Genes: EIY43735_1

4. Copper transport in via permease (no H+)
   Cu2+ [periplasm] => Cu2+ [cytosol]

5. Enterochelin Esterase, EC 3.1.1
   Enterochelin + 3 H2O => 3 2,3-dihydroxybenzoylserine + 3 H+  (cytosol)

6. Iron (II) transport via ABC system (periplasm)
   ATP [cytosol] + H2O [cytosol] + Fe2+ [periplasm] => ADP [cytosol] + Fe2+ [cytosol] + H+ [cytosol] + Phosphate [cytosol]
   Genes: EIY54224_1

7. Magnesium (Mg+2) ABC transporter (ubtake, periplasm), EC 3.6.3.2
   ATP [cytosol] + H2O [cytosol] + Magnesium [periplasm] => ADP [cytosol] + H+ [cytosol] + Magnesium [cytosol] + Phosphate [cytosol]
   Genes: EIY46949_1 or EIY50658_1

8. Manganese (Mn+2) transport out via proton antiport (periplasm)
   Mn2+ [cytosol] + H+ [periplasm] => H+ [cytosol] + Mn2+ [periplasm]
   Genes: EIY43735_1

9. Nitrious oxide transport (diffusion)
   Nitrous oxide [periplasm] <=> Nitrous oxide [cytosol]
   Genes: none (spontaneous)

10. Sodium transport out via proton antiport (cytoplasm to periplasm)
   Sodium [cytosol] + H+ [periplasm] => H+ [cytosol] + Sodium [periplasm]
   Genes: EIY48643_1 or EIY48947_1 or EIY50871_1

11. Ammonia reversible transport (periplasm)
   Ammonium [periplasm] <=> Ammonium [cytosol]
   Genes: none (spontaneous)

12. Phosphate reversible transport via symport (periplasm)
   H+ [periplasm] + Phosphate [periplasm] <=> H+ [cytosol] + Phosphate [cytosol]

13. Salmochelin S4 Fe III transport via ABC system periplasm
   ATP [cytosol] + H2O [cytosol] + Salmochelin-S4-Fe-III [periplasm] => ADP [cytosol] + H+ [cytosol] + Phosphate [cytosol] + Salmochelin-S4-Fe-III [cytosol]

14. Salmochelin S4 Fe III reduction Fe III unloading
   Reduced riboflavin + 2 Salmochelin-S4-Fe-III => 2 Fe2+ + 2 H+ + Riboflavin + 2 Salmochelin-S4  (cytosol)

15. Salmochelin S4 transport secretion periplasm
   H+ [periplasm] + Salmochelin-S4 [periplasm] => H+ [cytosol] + Salmochelin-S4 [extracellular space]

16. Sulfate transport in via proton symport (periplasm to cytoplasm)
   H+ [periplasm] + Sulfate [periplasm] => H+ [cytosol] + Sulfate [cytosol]

17. Zinc (Zn+2) ABC transporter, efflux (periplasm), EC 3.6.3.5
   ATP [cytosol] + H2O [cytosol] + Zinc [cytosol] => ADP [cytosol] + H+ [cytosol] + Phosphate [cytosol] + Zinc [periplasm]
   Genes: EIY42587_1

18. Zinc (Zn+2) transport out via proton antiport (periplasm)
   Zinc [cytosol] + H+ [periplasm] => H+ [cytosol] + Zinc [periplasm]
   Genes: EIY43735_1

19. Cadmium (Cd+2) transport out via proton antiport (periplasm)
   Cadmium [cytosol] + H+ [periplasm] => H+ [cytosol] + Cadmium [periplasm]
   Genes: EIY43735_1

20. Cadmium (+2) transport in via permease (no H+)
   Cadmium [periplasm] => Cadmium [cytosol]

21. Potassium transport in via proton symport (periplasm)
   H+ [periplasm] + Potassium [periplasm] => H+ [cytosol] + Potassium [cytosol]
   Genes: EIY46946_1 or EIY49058_1 or (EIY48223_1 and EIY49058_1)

22. Potassium transport out via proton antiport (periplasm)
   Potassium [cytosol] + H+ [periplasm] => H+ [cytosol] + Potassium [periplasm]
   Genes: EIY42576_1 or EIY46915_1 or EIY48947_1

23. Nickle (Ni+2) transport out via proton antiport (periplasm)
   Nickel [cytosol] + H+ [periplasm] => H+ [cytosol] + Nickel [periplasm]
   Genes: EIY43735_1

24. Nickel transport via ABC system (uptake, periplasm), EC 3.6.3.24
   ATP [cytosol] + H2O [cytosol] + Nickel [periplasm] => ADP [cytosol] + H+ [cytosol] + Nickel [cytosol] + Phosphate [cytosol]
   Genes: EIY50658_1

Subsystem: Inorganic Ion Transport and Metabolism